Lachnobacterium_bovis_C6A12_[LacbovC6A12_FD]-draft (thh32/MiMiC2): L-isoleucine degradation I
Organism: Lachnobacterium bovis C6A12
40 reactions and 3 genes.

1. 3-Hydroxypropionyl-CoA hydro-lyase, EC 4.2.1.17
   3-Hydroxypropanoyl-CoA <-> H2O + Acrylyl-CoA  (cytosol)
   Genes: scaffold00008_20719_19877 and scaffold00012_92589_93359

2. 3-Hydroxyisopentyl-CoA hydro-lyase, EC 4.2.1.17
   3-Hydroxyisovaleryl-CoA <-> H2O + H+ + Dimethylacryloyl-CoA  (cytosol)
   Genes: scaffold00008_20719_19877 and scaffold00012_92589_93359

3. 3-methylcrotonyl-CoA:acetyl-CoA C-acyltransferase, EC 2.3.1.16
   CoA + 5-Methyl-3-oxo-4-hexenoyl-CoA <-> H+ + Acetyl-CoA + Dimethylacryloyl-CoA  (cytosol)
   Genes: scaffold00008_22032_20848

4. acetyl-CoA:propanoyl-CoA 2-C-acetyltransferase, EC 2.3.1.16
   Acetyl-CoA + Propionyl-CoA <-> CoA + 2-Methylacetoacetyl-CoA  (cytosol)
   Genes: scaffold00008_22032_20848

5. butanoyl-CoA:acetyl-CoA C-butanoyltransferase, EC 2.3.1.16
   Acetyl-CoA + Butyryl-CoA <-> CoA + 3-Oxohexanoyl-CoA  (cytosol)
   Genes: scaffold00008_22032_20848

6. Octanoyl-CoA:acetyl-CoA C-acyltransferase, EC 2.3.1.16
   Acetyl-CoA + Octanoyl-CoA <-> CoA + 3-Oxodecanoyl-CoA  (cytosol)
   Genes: scaffold00008_22032_20848

7. myristoyl-CoA:acetylCoA C-myristoyltransferase, EC 2.3.1.16
   Acetyl-CoA + Myristoyl-CoA <-> CoA + 3-Oxopalmitoyl-CoA  (cytosol)
   Genes: scaffold00008_22032_20848

8. Decanoyl-CoA:acetyl-CoA C-acyltransferase, EC 2.3.1.16
   Acetyl-CoA + Decanoyl-CoA <-> CoA + 3-Oxododecanoyl-CoA  (cytosol)
   Genes: scaffold00008_22032_20848

9. Hexanoyl-CoA:acetyl-CoA C-acyltransferase, EC 2.3.1.16
   Acetyl-CoA + Hexanoyl-CoA <-> CoA + 3-Oxooctanoyl-CoA  (cytosol)
   Genes: scaffold00008_22032_20848

10. rxn03796, EC 2.3.1.16
   CoA + Benzoyl acetyl-CoA <-> H+ + Acetyl-CoA + Benzoyl-CoA  (cytosol)
   Genes: scaffold00008_22032_20848

11. Acyl-CoA:acetyl-CoA C-acyltransferase, EC 2.3.1.16
   Acetyl-CoA + Acyl-CoA <-> CoA + 3-Oxoacyl-CoA  (cytosol)
   Genes: scaffold00008_22032_20848

12. Lauroyl-CoA:acetyl-CoA C-acyltransferase, EC 2.3.1.16
   Acetyl-CoA + Lauroyl-CoA <-> CoA + 3-Oxotetradecanoyl-CoA  (cytosol)
   Genes: scaffold00008_22032_20848

13. rxn07681, EC 2.3.1.16
   Acetyl-CoA + OPC6-CoA <-> CoA + 3-Oxo-OPC8-CoA  (cytosol)
   Genes: scaffold00008_22032_20848

14. rxn07685, EC 2.3.1.16
   Acetyl-CoA + OPC4-CoA <-> CoA + 3-Oxo-OPC6-CoA  (cytosol)
   Genes: scaffold00008_22032_20848

15. rxn07689, EC 2.3.1.16
   Acetyl-CoA + (+)-7-Isojasmonic acid CoA <-> CoA + 3-Oxo-OPC4-CoA  (cytosol)
   Genes: scaffold00008_22032_20848

16. rxn07727, EC 2.3.1.16
   Acetyl-CoA + (4Z,7Z,10Z,13Z,16Z,19Z)-Docosahexaenoyl-CoA <-> CoA + (6Z,9Z,12Z,15Z,18Z,21Z)-3-Oxotetracosahexa-6,9,12,15,18,21-enoyl-CoA  (cytosol)
   Genes: scaffold00008_22032_20848

17. rxn07743, EC 2.3.1.16
   Acetyl-CoA + (4Z,7Z,10Z,13Z,16Z)-Docosapentaenoyl-CoA <-> CoA + (6Z,9Z,12Z,15Z,18Z)-3-Oxotetracosapenta-6,9,12,15,18-enoyl-CoA  (cytosol)
   Genes: scaffold00008_22032_20848

18. 7-methyl-3-oxo-6-octenoyl-CoA:acetyl-CoA C-acyltransferase, EC 2.3.1.16
   CoA + 7-Methyl-3-oxo-6-octenoyl-CoA <-> Acetyl-CoA + 5-Methylhex-4-enoyl-CoA  (cytosol)
   Genes: scaffold00008_22032_20848

19. (S)-3-Hydroxydodecanoyl-CoA hydro-lyase, EC 4.2.1.17
   (S)-3-Hydroxydodecanoyl-CoA <-> H2O + (2E)-Dodecenoyl-CoA  (cytosol)
   Genes: scaffold00008_20719_19877 and scaffold00012_92589_93359

20. (2S,3S)-3-Hydroxy-2-methylbutanoyl-CoA hydro-liase, EC 4.2.1.17
   2-methyl-3-hydroxy-butyryl-CoA <-> H2O + Tiglyl-CoA  (cytosol)
   Genes: scaffold00008_20719_19877 and scaffold00012_92589_93359

21. Enoyl-CoA-hydratase-1, EC 4.2.1.17
   H2O + H+ + Tiglyl-CoA <-> 3-Hydroxy-2-methyl-butyryl-CoA  (cytosol)
   Genes: scaffold00008_20719_19877 and scaffold00012_92589_93359

22. (S)-3-Hydroxyisobutyryl-CoA hydro-lyase, EC 4.2.1.17
   H2O + Methacrylyl-CoA <-> (S)-3-Hydroxyisobutyryl-CoA  (cytosol)
   Genes: scaffold00008_20719_19877 and scaffold00012_92589_93359

23. (S)-3-Hydroxyhexadecanoyl-CoA hydro-lyase, EC 4.2.1.17
   (S)-3-Hydroxyhexadecanoyl-CoA <-> H2O + (2E)-Hexadecenoyl-CoA  (cytosol)
   Genes: scaffold00008_20719_19877 and scaffold00012_92589_93359

24. (S)-3-Hydroxytetradecanoyl-CoA hydro-lyase, EC 4.2.1.17
   (S)-3-Hydroxytetradecanoyl-CoA <-> H2O + (2E)-Tetradecenoyl-CoA  (cytosol)
   Genes: scaffold00008_20719_19877 and scaffold00012_92589_93359

25. (S)-Hydroxydecanoyl-CoA hydro-lyase, EC 4.2.1.17
   (S)-Hydroxydecanoyl-CoA <-> H2O + (2E)-Decenoyl-CoA  (cytosol)
   Genes: scaffold00008_20719_19877 and scaffold00012_92589_93359

26. (S)-Hydroxyoctanoyl-CoA hydro-lyase, EC 4.2.1.17
   (S)-Hydroxyoctanoyl-CoA <-> H2O + (2E)-Octenoyl-CoA  (cytosol)
   Genes: scaffold00008_20719_19877 and scaffold00012_92589_93359

27. (S)-Hydroxyhexanoyl-CoA hydro-lyase, EC 4.2.1.17
   (S)-Hydroxyhexanoyl-CoA <-> H2O + (2E)-Hexenoyl-CoA  (cytosol)
   Genes: scaffold00008_20719_19877 and scaffold00012_92589_93359

28. acetyl-CoA C-acyltransferase, putative / 3-ketoacyl-CoA thiolase, putative, EC 2.3.1.16
   CoA + 3alpha,7alpha-Dihydroxy-5beta-24-oxocholestanoyl-CoA -> Propionyl-CoA + Chenodeoxyglycocholoyl-CoA  (cytosol)
   Genes: scaffold00008_22032_20848

29. cis-2-Methyl-5-isopropylhexa-2,5-dienoyl-CoA hydro-lyase, EC 4.2.1.17
   H2O + cis-2-Methyl-5-isopropylhexa-2,5-dienoyl-CoA <-> 3-Hydroxy-2,6-dimethyl-5-methylene-heptanoyl-CoA  (cytosol)
   Genes: scaffold00008_20719_19877 and scaffold00012_92589_93359

30. trans-2-Methyl-5-isopropylhexa-2,5-dienoyl-CoA hydro-lyase, EC 4.2.1.17
   H2O + trans-2-Methyl-5-isopropylhexa-2,5-dienoyl-CoA <-> 3-Hydroxy-2,6-dimethyl-5-methylene-heptanoyl-CoA  (cytosol)
   Genes: scaffold00008_20719_19877 and scaffold00012_92589_93359

31. (3S)-3-hydroxyacyl-CoA hydro-lyase, EC 4.2.1.17
   H2O + 5-Carboxy-2-pentenoyl-CoA <-> H+ + (3S)-3-Hydroxyadipyl-CoA  (cytosol)
   Genes: scaffold00008_20719_19877 and scaffold00012_92589_93359

32. (3S)-3-Hydroxyacyl-CoA hydro-lyase, EC 4.2.1.17
   (S)-3-Hydroxyacyl-CoA <-> H2O + trans-2-Enoyl-CoA  (cytosol)
   Genes: scaffold00008_20719_19877 and scaffold00012_92589_93359

33. (3R)-3-Hydroxyacyl-CoA hydro-lyase, EC 4.2.1.17
   (R)-3-Hydroxyacyl-CoA <-> H2O + cis-2,3-Dehydroacyl-CoA  (cytosol)
   Genes: scaffold00008_20719_19877 and scaffold00012_92589_93359

34. rxn07679, EC 4.2.1.17
   3-Hydroxy-OPC8-CoA <-> H2O + trans-2-Enoyl-OPC8-CoA  (cytosol)
   Genes: scaffold00008_20719_19877 and scaffold00012_92589_93359

35. rxn07683, EC 4.2.1.17
   3-Hydroxy-OPC6-CoA <-> H2O + trans-2-Enoyl-OPC6-CoA  (cytosol)
   Genes: scaffold00008_20719_19877 and scaffold00012_92589_93359

36. rxn07687, EC 4.2.1.17
   3-Hydroxy-OPC4-CoA <-> H2O + trans-2-Enoyl-OPC4-CoA  (cytosol)
   Genes: scaffold00008_20719_19877 and scaffold00012_92589_93359

37. 3-hydroxy-5-methylhex-4-enoyl-CoA hydro-lyase, EC 4.2.1.17
   H2O + (2E)-5-Methylhexa-2,4-dienoyl-CoA <-> 3-Hydroxy-5-methylhex-4-enoyl-CoA  (cytosol)
   Genes: scaffold00008_20719_19877 and scaffold00012_92589_93359

38. 3-hydroxyacyl-CoA dehydratase (3-hydroxyoctadecanoyl-CoA), EC 4.2.1.17
   (S)-3-Hydroxyoctadecanoyl-CoA <-> H2O + (2E)-Octadecenoyl-CoA  (cytosol)
   Genes: scaffold00008_20719_19877 and scaffold00012_92589_93359

39. 3-ketoacyl-CoA thiolase, EC 2.3.1.16
   CoA + 3-Oxostearoyl-CoA -> H+ + Acetyl-CoA + Palmitoyl-CoA  (cytosol)
   Genes: scaffold00008_22032_20848

40. Enoyl-CoA hydratase, EC 4.2.1.17
   H2O + H+ + Methacrylyl-CoA <-> 3-Hydroxyisobutyryl-CoA  (cytosol)
   Genes: scaffold00008_20719_19877 and scaffold00012_92589_93359

Genes: scaffold00008_22032_20848, scaffold00008_20719_19877, scaffold00012_92589_93359